One subsystem of _temp (cnapy-org/metabolic-pathway-maps), a genome-scale metabolic model of Escherichia coli str. K-12 substr. MG1655: 195 reactions and 178 genes.

1. N-Acetylneuraminate lyase, EC 4.1.3.3
   N-Acetylneuraminate => Pyruvate + N-Acetyl-D-mannosamine  (cytosol)
   Genes: nanA

2. N-acetyl-D-mannosamine kinase, EC 2.7.1.60
   N-Acetyl-D-mannosamine + ATP => ADP + N-Acetyl-D-mannosamine 6-phosphate  (cytosol)
   Genes: nanK

3. N-acetylmannosamine 6-phosphate epimerase, EC 5.1.3.9
   N-Acetyl-D-mannosamine 6-phosphate <=> N-Acetyl-D-glucosamine 6-phosphate  (cytosol)
   Genes: nanE

4. N-acetylglucosamine-6-phosphate deacetylase, EC 3.5.1.25
   N-Acetyl-D-glucosamine 6-phosphate => Acetate + D-Glucosamine 6-phosphate  (cytosol)
   Genes: nagA

5. Glucosamine-6-phosphate deaminase, EC 3.5.99.6
   D-Glucosamine 6-phosphate => D-Fructose 6-phosphate + Ammonium  (cytosol)
   Genes: nagB

6. Sorbitol-6-phosphate dehydrogenase, EC 1.1.1.140
   D-Sorbitol 6-phosphate + NAD+ <=> D-Fructose 6-phosphate + NADH  (cytosol)
   Genes: srlD

7. Allulose 6-phosphate epimerase, EC 5.1.3, 5.1.3.-
   Allulose 6-phosphate <=> D-Fructose 6-phosphate  (cytosol)
   Genes: alsE

8. Mannitol-1-phosphate 5-dehydrogenase, EC 1.1.1.17
   D-Mannitol 1-phosphate + NAD+ <=> D-Fructose 6-phosphate + NADH  (cytosol)
   Genes: mtlD

9. D-fructose 6-phosphate phosphatase
   D-Fructose 6-phosphate => Phosphate + D-Fructose  (cytosol)
   Genes: ybiV

10. Hexokinase (D-fructose:ATP), EC 2.7.1.1, 2.7.1.4
   D-Fructose + ATP => ADP + D-Fructose 6-phosphate  (cytosol)
   Genes: mak

11. Mannose-6-phosphate isomerase, EC 5.3.1.8
   D-Mannose 6-phosphate <=> D-Fructose 6-phosphate  (cytosol)
   Genes: manA

12. Xylose isomerase, EC 5.3.1.5
   D-Glucose <=> D-Fructose  (cytosol)
   Genes: xylA

13. Methylisocitrate lyase, EC 4.1.3.30
   Methylisocitrate <=> Pyruvate + Succinate  (cytosol)
   Genes: prpB

14. 2-dehydro-3-deoxy-6-phosphogalactonate aldolase, EC 4.1.2.21, 4.1.2.55
   2-Dehydro-3-deoxy-D-galactonate 6-phosphate <=> Pyruvate + Glyceraldehyde 3-phosphate  (cytosol)
   Genes: dgoA

15. Tagatose-bisphosphate aldolase, EC 4.1.2.40
   D-Tagatose 1,6-biphosphate <=> Dihydroxyacetone phosphate + Glyceraldehyde 3-phosphate  (cytosol)
   Genes: (kbaZ and kbaY) or (gatZ and gatY)

16. Rhamnulose-1-phosphate aldolase, EC 4.1.2.19
   L-Rhamnulose 1-phosphate <=> L-Lactaldehyde + Dihydroxyacetone phosphate  (cytosol)
   Genes: rhaD

17. L-fuculose 1-phosphate aldolase, EC 4.1.2.17
   L-Fuculose 1-phosphate <=> L-Lactaldehyde + Dihydroxyacetone phosphate  (cytosol)
   Genes: ygbL or fucA

18. Glycerol-3-phosphate dehydrogenase (NADP), EC 1.1.1.94
   Glycerol 3-phosphate + NADP+ <=> NADPH + Dihydroxyacetone phosphate  (cytosol)
   Genes: gpsA

19. Lacaldehyde reductase (S-propane-1,2-diol forming), EC 1.1.1.77
   L-Lactaldehyde + NADH <=> NAD+ + (S)-Propane-1,2-diol  (cytosol)
   Genes: fucO

20. Lactaldehyde dehydrogenase, EC 1.2.1.22
   L-Lactaldehyde + NAD+ => L-Lactate + NADH  (cytosol)
   Genes: aldA

21. Propanoyl-CoA: succinate CoA-transferase, EC 2.8.3.1
   Propanoyl-CoA + Succinate => Propionate (n-C3:0) + Succinyl-CoA  (cytosol)
   Genes: scpC

22. Acetate-CoA ligase (ADP-forming), EC 6.2.1.13
   Propionate (n-C3:0) + ATP + CoA => Propanoyl-CoA + Phosphate + ADP  (cytosol)
   Genes: acs

23. Phosphate acetyltransferase, EC 2.3.1.222, 2.3.1.8
   Propanoyl-CoA + Phosphate => CoA + Propanoyl phosphate  (cytosol)
   Genes: pta

24. Propionate kinase, EC 2.7.2.15
   Propanoyl phosphate + ADP <=> Propionate (n-C3:0) + ATP  (cytosol)
   Genes: tdcD

25. 2-methylcitrate synthase, EC 2.3.3.5
   Propanoyl-CoA + Oxaloacetate => 2-Methylcitrate + CoA  (cytosol)
   Genes: prpC

26. 2-methylcitrate dehydratase, EC 4.2.1.79
   2-Methylcitrate => Cis-2-Methylaconitate  (cytosol)
   Genes: prpD

27. 2-methylisocitrate dehydratase, EC 4.2.1.99
   Cis-2-Methylaconitate <=> Methylisocitrate  (cytosol)
   Genes: acnB

28. Methylmalonyl-CoA mutase
   Succinyl-CoA => (S)-Methylmalonyl-CoA  (cytosol)
   Genes: scpA

29. Methylmalonyl-CoA decarboxylase, EC 4.1.1.41, 4.1.1.9
   (S)-Methylmalonyl-CoA => Propanoyl-CoA + CO2  (cytosol)
   Genes: scpB

30. 2,3-diaminopropionate amonnia lyase, EC 4.3.1.15
   2,3-diaminopropionate => Pyruvate + 2 Ammonium  (cytosol)
   Genes: ygeX

31. Diacetylchitobiose-6-phosphate hydrolase
   Diacetylchitobiose-6-phosphate => N-Acetyl-D-glucosamine 6-phosphate + N-Acetyl-D-glucosamine  (cytosol)
   Genes: chbF

32. Glycerol-2-phosphate phosphatase, EC 3.1.3.19
   Glycerol 2-phosphate => Phosphate + Glycerol  (cytosol)
   Genes: suhB

33. Glycerol dehydrogenase, EC 1.1.1.6
   Glycerol + NAD+ => Dihydroxyacetone + NADH  (cytosol)
   Genes: gldA

34. Dihydroxyacetone phosphotransferase, EC 2.7.1.121
   Phosphoenolpyruvate + Dihydroxyacetone => Pyruvate + Dihydroxyacetone phosphate  (cytosol)
   Genes: ptsH and dhaL and dhaK and dhaM and ptsI

35. Alcohol dehydrogenase (glycerol), EC 1.1.1.21, 1.1.1.72
   NADH + D-Glyceraldehyde <=> Glycerol + NAD+  (cytosol)
   Genes: frmA

36. Glycerol kinase, EC 2.7.1.30
   Glycerol + ATP => Glycerol 3-phosphate + ADP  (cytosol)
   Genes: glpK

37. Glycerol-3-phosphatase, EC 3.1.3.2, 3.1.3.21
   Glycerol 3-phosphate => Glycerol + Phosphate  (cytosol)
   Genes: ybiV

38. UDPglucose 4-epimerase, EC 5.1.3.2
   UDPglucose <=> UDPgalactose  (cytosol)
   Genes: galE

39. UDPglucose--hexose-1-phosphate uridylyltransferase, EC 2.7.7.12
   Alpha-D-Galactose 1-phosphate + UDPglucose <=> UDPgalactose + D-Glucose 1-phosphate  (cytosol)
   Genes: galT

40. Maltodextrin phosphorylase (maltopentaose), EC 2.4.1.1
   Phosphate + Maltopentaose <=> D-Glucose 1-phosphate + Maltotetraose  (cytosol)
   Genes: malP

41. Phosphoglucomutase, EC 5.4.2.2, 5.4.2.5, 5.4.2.8
   D-Glucose 1-phosphate <=> D-Glucose 6-phosphate  (cytosol)
   Genes: yqaB or pgm

42. Alpha,alpha-trehalose-phosphate synthase (UDP-forming), EC 2.4.1.15
   D-Glucose 6-phosphate + UDPglucose => UDP + Alpha,alpha'-Trehalose 6-phosphate  (cytosol)
   Genes: otsA

43. Trehalose-6-phosphate hydrolase, EC 3.2.1.122, 3.2.1.93
   Alpha,alpha'-Trehalose 6-phosphate => D-Glucose 6-phosphate + D-Glucose  (cytosol)
   Genes: treC

44. Fructoselysine phosphate deglycase
   Fructoselysine Phosphate <=> D-Glucose 6-phosphate + L-Lysine  (cytosol)
   Genes: frlB

45. D-glucose O-acetyltransferase, EC 2.3.1.79
   Acetyl-CoA + D-Glucose <=> 6-Acetyl-D-glucose + CoA  (cytosol)
   Genes: maa

46. Trehalose-phosphatase, EC 3.1.3.12
   Alpha,alpha'-Trehalose 6-phosphate => Phosphate + Trehalose  (cytosol)
   Genes: otsB

47. Alpha,alpha-trehalase, EC 3.2.1.28
   Trehalose => 2 D-Glucose  (cytosol)
   Genes: treF

48. Maltodextrin phosphorylase (maltoheptaose), EC 2.4.1.1
   Phosphate + Maltoheptaose <=> D-Glucose 1-phosphate + Maltohexaose  (cytosol)
   Genes: malP

49. Maltodextrin phosphorylase (maltohexaose), EC 2.4.1.1
   Phosphate + Maltohexaose <=> Maltopentaose + D-Glucose 1-phosphate  (cytosol)
   Genes: malP

50. Maltodextrin glucosidase (maltopentaose), EC 3.2.1.20, 3.2.1.74
   Maltopentaose => D-Glucose + Maltotetraose  (cytosol)
   Genes: malZ

51. Maltodextrin glucosidase (maltotetraose)
   Maltotetraose => D-Glucose + Maltotriose  (cytosol)
   Genes: malZ

52. Amylomaltase (maltotriose), EC 2.4.1.25
   Maltotriose + Maltose => D-Glucose + Maltotetraose  (cytosol)
   Genes: malQ

53. Amylomaltase (maltotetraose), EC 2.4.1.25
   Maltose + Maltotetraose => Maltopentaose + D-Glucose  (cytosol)
   Genes: malQ

54. Amylomaltase (maltopentaose), EC 2.4.1.25
   Maltopentaose + Maltose => D-Glucose + Maltohexaose  (cytosol)
   Genes: malQ

55. Maltodextrin glucosidase (maltohexaose), EC 3.2.1.20
   Maltohexaose => D-Glucose + Maltopentaose  (cytosol)
   Genes: malZ

56. Amylomaltase (maltohexaose), EC 2.4.1.25
   Maltose + Maltohexaose => D-Glucose + Maltoheptaose  (cytosol)
   Genes: malQ

57. Maltodextrin glucosidase (maltoheptaose), EC 3.2.1.20
   Maltoheptaose => D-Glucose + Maltohexaose  (cytosol)
   Genes: malZ

58. Maltodextrin glucosidase (maltotriose), EC 3.2.1.20
   Maltotriose => Maltose + D-Glucose  (cytosol)
   Genes: malZ

59. Maltose O-acetyltransferase, EC 2.3.1.79
   Acetyl-CoA + Maltose <=> Acetyl-maltose + CoA  (cytosol)
   Genes: maa

60. Tagaturonate reductase, EC 1.1.1.58
   D-Altronate + NAD+ <=> D-Tagaturonate + NADH  (cytosol)
   Genes: uxaB

61. Glucuronate isomerase (D-galacturonate), EC 5.3.1.12
   D-Galacturonate <=> D-Tagaturonate  (cytosol)
   Genes: uxaC

62. UDP-N-acetyl-D-galactosamine pyrophosphohydrolase (periplasm), EC 3.6.1.45
   UDP-N-acetyl-D-galactosamine + H2O => 2 H+ + N-Acetyl-D-galactosamine 1-phosphate + UMP  (periplasm)
   Genes: ushA

63. N-acetyl-D-galactosamine 1-phosphatase (periplasm), EC 3.1.3.10
   N-Acetyl-D-galactosamine 1-phosphate + H2O => Phosphate + N-Acetyl-D-galactosamine  (periplasm)

64. 2-O-alpha-mannosyl-6-phosphate-D-glycerate hydrolase, EC 3.2.1.170
   2(alpha-D-Mannosyl-6-phosphate)-D-glycerate => D-Mannose 6-phosphate + (R)-Glycerate  (cytosol)
   Genes: mngB

65. Tartronate semialdehyde reductase, EC 1.1.1, 1.1.1.60
   2-Hydroxy-3-oxopropanoate + NADH <=> NAD+ + (R)-Glycerate  (cytosol)
   Genes: glxR or garR

66. Mannose 6-phosphate phosphatase
   D-Mannose 6-phosphate => Phosphate + D-Mannose  (cytosol)
   Genes: ybiV

67. Hexokinase (D-mannose:ATP), EC 2.7.1.1, 2.7.1.7
   ATP + D-Mannose => ADP + D-Mannose 6-phosphate  (cytosol)

68. Phosphomannomutase, EC 5.4.2.8
   D-Mannose 1-phosphate <=> D-Mannose 6-phosphate  (cytosol)
   Genes: cpsG

69. Xylose isomerase, EC 5.3.1.5
   D-Xylose <=> D-Xylulose  (cytosol)
   Genes: xylA

70. Xylulokinase, EC 2.7.1.17
   D-Xylulose + ATP => ADP + D-Xylulose 5-phosphate  (cytosol)
   Genes: araB or xylB

71. L-ribulose-phosphate 4-epimerase, EC 5.1.3.4
   L-Ribulose 5-phosphate <=> D-Xylulose 5-phosphate  (cytosol)
   Genes: sgbE or ulaF or araD

72. L(+)-tartrate dehydratase, EC 4.2.1.32
   L-tartrate => Oxaloacetate  (cytosol)
   Genes: ttdA and ttdB

73. B-galactosidase, EC 3.2.1.108, 3.2.1.23
   Lactose => D-Galactose + D-Glucose  (cytosol)
   Genes: lacZ

74. Galactokinase, EC 2.7.1.6
   D-Galactose + ATP <=> Alpha-D-Galactose 1-phosphate + ADP  (cytosol)
   Genes: wcaK or galK

75. UDP-D-glucuronate pyrophosphohydrolase (periplasm)
   H2O + UDP-D-glucuronate => D-Glucuronate 1-phosphate + 2 H+ + UMP  (periplasm)
   Genes: ushA

76. Glucuronate 1-phosphate phosphatase (periplasm)
   D-Glucuronate 1-phosphate + H2O => D-Glucuronate + Phosphate  (periplasm)

77. Cinnamate dioxygenase, EC 1.14.12.19
   Trans-Cinnamate + O2 + NADH => NAD+ + Cis-3-(3-carboxyethenyl)-3,5-cyclohexadiene-1,2-diol  (cytosol)
   Genes: hcaC and hcaE and hcaF and hcaD

78. 2,3-dihydroxycinnamate dehydrogenase, EC 1.3.1.87
   Cis-3-(3-carboxyethenyl)-3,5-cyclohexadiene-1,2-diol + NAD+ => 2,3-dihydroxicinnamic acid + NADH  (cytosol)
   Genes: hcaB

79. 2,3-dihydroxycinnamate 1,2-dioxygenase, EC 1.13.11.16
   2,3-dihydroxicinnamic acid + O2 => 2-hydroxy-6-ketononatrienedioate  (cytosol)
   Genes: mhpB

80. 2-hydroxy-6-ketononotrienedioate hydrolase, EC 3.7.1.14
   2-hydroxy-6-ketononatrienedioate => Fumarate + 2-Oxopent-4-enoate  (cytosol)
   Genes: mhpC

81. 2-oxopent-4-enoate hydratase, EC 4.2.1.80
   2-Oxopent-4-enoate => 4-Hydroxy-2-oxopentanoate  (cytosol)
   Genes: mhpD

82. 4-hydroxy-2-oxopentanoate aldolase, EC 4.1.2, 4.1.2.n4, 4.1.3.39
   4-Hydroxy-2-oxopentanoate => Pyruvate + Acetaldehyde  (cytosol)
   Genes: mhpE

83. Aldehyde dehydrogenase (acetaldehyde, NAD), EC 1.2.1.3, 1.2.1.5
   NAD+ + Acetaldehyde => Acetate + NADH  (cytosol)
   Genes: puuC

84. Aldehyde dehydrogenase (acetaldehyde, NADP), EC 1.2.1.-, 1.2.1.4, 1.2.1.5
   NADP+ + Acetaldehyde => Acetate + NADPH  (cytosol)
   Genes: aldB

85. 3-hydroxycinnamate hydroxylase, EC 1.14.13.127
   O2 + NADH + 3-hydroxycinnamic acid => 2,3-dihydroxicinnamic acid + NAD+  (cytosol)
   Genes: mhpA

86. Glucuronate isomerase (D-glucuronate), EC 5.3.1.12
   D-Glucuronate <=> D-Fructuronate  (cytosol)
   Genes: uxaC

87. Mannonate oxidoreductase, EC 1.1.1.57
   D-Mannonate + NAD+ <=> NADH + D-Fructuronate  (cytosol)
   Genes: uxuB

88. B-galactosidase, EC 3.2.1.108, 3.2.1.23
   H2O + Lactose => D-Glucose + D-Galactose  (periplasm)
   Genes: bglX

89. Ribose 1-phosphokinase
   Alpha-D-Ribose 1-phosphate + ATP => ADP + D-Ribose 1,5-bisphosphate  (cytosol)

90. Ribose-1,5-bisphosphokinase, EC 2.7.4.23
   ATP + D-Ribose 1,5-bisphosphate => 5-Phospho-alpha-D-ribose 1-diphosphate + ADP  (cytosol)
   Genes: phnN

91. 3-(3-hydroxy-phenyl)propionate hydroxylase, EC 1.14.13.127
   3-(3-hydroxy-phenyl)propionate + O2 + NADH => 3-(2,3-Dihydroxyphenyl)propanoate + NAD+  (cytosol)
   Genes: mhpA

92. 2,3-dihydroxypheylpropionate 1,2-dioxygenase, EC 1.13.11.16
   3-(2,3-Dihydroxyphenyl)propanoate + O2 => 2-Hydroxy-6-oxonona-2,4-diene-1,9-dioate  (cytosol)
   Genes: mhpB

93. 2-hydroxy-6-ketonona-2,4-dienedioic acid hydrolase, EC 3.7.1.14
   2-Hydroxy-6-oxonona-2,4-diene-1,9-dioate => 2-Oxopent-4-enoate + Succinate  (cytosol)
   Genes: mhpC

94. Arabinose-5-phosphate isomerase, EC 5.3.1.13
   D-Ribulose 5-phosphate <=> D-Arabinose 5-phosphate  (cytosol)
   Genes: kdsD or gutQ

95. Aldehyde dehydrogenase (butanal, NAD)
   NAD+ + Butanal => Butyrate (n-C4:0) + NADH  (cytosol)

96. Acetyl-CoA:butyrate-CoA transferase, EC 2.8.3.8
   Acetyl-CoA + Butyrate (n-C4:0) => Acetate + Butanoyl-CoA  (cytosol)
   Genes: atoD and atoA

97. Alpha-amylase
   1,4-alpha-D-glucan => Maltohexaose  (cytosol)
   Genes: amyA

98. L-fucose isomerase, EC 5.3.1.3
   L-Fucose <=> L-fuculose  (cytosol)
   Genes: fucI

99. L-fuculokinase, EC 2.7.1.51
   ATP + L-fuculose => ADP + L-Fuculose 1-phosphate  (cytosol)
   Genes: fucK

100. D(-)-tartrate dehydratase, EC 4.2.1.81
   D-tartrate => Oxaloacetate  (cytosol)
   Genes: fumB

101. Galactitol-1-phosphate dehydrogenase, EC 1.1.1.251, 1.1.1.
   NAD+ + Galactitol 1-phosphate <=> D-Tagatose 6-phosphate + NADH  (cytosol)
   Genes: gatD

102. Phosphofructokinase, EC 2.7.1.11, 2.7.1.144, 2.7.1.56
   D-Tagatose 6-phosphate + ATP => D-Tagatose 1,6-biphosphate + ADP  (cytosol)
   Genes: pfkA

103. Galactarate dehydratase, EC 4.2.1.42
   D-Galactarate => 5-Dehydro-4-deoxy-D-glucarate  (cytosol)
   Genes: garD

104. 5-dehydro-4-deoxyglucarate aldolase, EC 4.1.2.20
   5-Dehydro-4-deoxy-D-glucarate => Pyruvate + 2-Hydroxy-3-oxopropanoate  (cytosol)
   Genes: garL

105. Hydroxypyruvate isomerase, EC 5.3.1.22
   Hydroxypyruvate <=> 2-Hydroxy-3-oxopropanoate  (cytosol)
   Genes: hyi

106. L-galactonate oxidoreductase, EC 1.1.1.
   NAD+ + L-Galactonate => D-Tagaturonate + NADH  (cytosol)
   Genes: lgoD

107. Fructose-1-phosphate kinase, EC 2.7.1.56
   D-Fructose 1-phosphate + ATP => ADP + D-Fructose 1,6-bisphosphate  (cytosol)
   Genes: fruK

108. Dihydropteridine reductase (NADH), EC 1.5.1.34
   6,7-Dihydropteridine + NADH => NAD+ + 5,6,7,8-tetrahydropteridine  (cytosol)
   Genes: nfsB Closed in the default model.

109. Taurine dioxygenase, EC 1.14.11.17
   2-Oxoglutarate + Taurine + O2 => CO2 + Aminoacetaldehyde + Sulfite + Succinate  (cytosol)
   Genes: tauD

110. Alpha-amylase (periplasm)
   1,4-alpha-D-glucan => Maltohexaose  (periplasm)
   Genes: malS

111. Malate decarboxylating oxidoreductase (decarboxylating), EC 1.1.1.83
   D-Malate + NAD+ => Pyruvate + NADH + CO2  (cytosol)
   Genes: dmlA

112. Arbutin 6-phosphate glucohydrolase, EC 3.2.1.86
   Arbutin 6-phosphate => D-Glucose 6-phosphate + Hydroquinone  (cytosol)
   Genes: bglA

113. 2-Oxobutanoate formate lyase, EC 2.3.1, 2.3.1.54
   2-Oxobutanoate + CoA => Propanoyl-CoA + Formate  (cytosol)
   Genes: (pflA and pflB) or (pflB and pflA and grcA) or (pflA and tdcE)

114. Formyl-CoA Transferase, EC 2.8.3.16
   Oxalate + Formyl-CoA <=> Oxalyl-CoA + Formate  (cytosol)
   Genes: frc

115. Oxalyl-CoA decarboxylase, EC 4.1.1.8
   Oxalyl-CoA => CO2 + Formyl-CoA  (cytosol)
   Genes: oxc

116. Aldose-1-epimerase, EC 5.1.3.3
   Beta D-Galactose => D-Galactose  (periplasm)
   Genes: galM

117. Phytase (periplasm)
   Myo-Inositol hexakisphosphate + 6 H2O => Myo-Inositol + 6 Phosphate  (periplasm)
   Genes: appA

118. UDPgalactose pyrophosphohydrolase, EC 3.6.1.45
   UDPgalactose + H2O => 2 H+ + Alpha-D-Galactose 1-phosphate + UMP  (periplasm)
   Genes: ushA

119. D-galactose 1-phosphatase, EC 3.1.3.94
   H2O + Alpha-D-Galactose 1-phosphate => D-Galactose + Phosphate  (periplasm)
   Genes: agp

120. Beta-fructofuranosidase, EC 3.2.1.26
   Sucrose 6-phosphate => D-Glucose 6-phosphate + D-Fructose  (cytosol)

121. L-ascorbate 6-phosphate lactonase, EC 3.1.1, 3.1.1.-
   L-ascorbate-6-phosphate => 3-keto-L-gulonate-6-phosphate  (cytosol)
   Genes: ulaG

122. 3-keto-L-gulonate 6-phosphate decarboxylase, EC 4.1.1.85
   3-keto-L-gulonate-6-phosphate => CO2 + L-Xylulose 5-phosphate  (cytosol)
   Genes: ulaD or sgbH

123. L-xylulose 5-phosphate 3-epimerase, EC 5.-.-.-, 5.1.3.22
   L-Xylulose 5-phosphate => L-Ribulose 5-phosphate  (cytosol)
   Genes: ulaE

124. N-acetylmuramate 6-phosphate hydrolase, EC 4.2.1.126
   N-acetylmuramate 6-phosphate => N-Acetyl-D-glucosamine 6-phosphate + D-Lactate  (cytosol)
   Genes: murQ

125. L-arabinose isomerase, EC 5.3.1.4, 5.3.1.5
   L-Arabinose <=> L-Ribulose  (cytosol)
   Genes: araA

126. L-ribulokinase (L-ribulose), EC 2.7.1.16
   L-Ribulose + ATP => ADP + L-Ribulose 5-phosphate  (cytosol)
   Genes: araB

127. UDPglucose pyrophosphohydrolase, EC 3.6.1.45, 3.6.1.8, 3.6.1.9
   UDPglucose + H2O => 2 H+ + D-Glucose 1-phosphate + UMP  (periplasm)
   Genes: ushA

128. 2,3 dioxo-L-gulonate reductase, EC 1.1.1.130
   2,3-Dioxo-L-gulonate + NADH => 3-Dehydro-L-gulonate + NAD+  (cytosol)
   Genes: yiaK

129. 3-keto-L-gulonate kinase, EC 2.7.1.53
   ATP + 3-Dehydro-L-gulonate => ADP + 3-keto-L-gulonate-6-phosphate  (cytosol)
   Genes: lyxK

130. Aldehyde dehydrogenase (propanal, NADP)
   NADP+ + Propanal => Propionate (n-C3:0) + NADPH  (cytosol)
   Genes: aldB

131. Galactonate dehydratase, EC 4.2.1.140, 4.2.1.6
   D-Galactonate => 2-Dehydro-3-deoxy-D-galactonate  (cytosol)
   Genes: dgoD

132. 2-dehydro-3-deoxygalactonokinase, EC 2.7.1.178, 2.7.1.58
   2-Dehydro-3-deoxy-D-galactonate + ATP => ADP + 2-Dehydro-3-deoxy-D-galactonate 6-phosphate  (cytosol)
   Genes: dgoK

133. Glycerol 2-phosphate phosphatase (periplasmic), EC 3.1.3.19
   H2O + Glycerol 2-phosphate => Glycerol + Phosphate  (periplasm)
   Genes: aphA

134. Allose kinase, EC 2.7.1.55
   D-Allose + ATP => ADP + D-Allose 6-phosphate  (cytosol)
   Genes: alsK

135. Allose 6-phosphate isomerase, EC 5.3.1.6
   D-Allose 6-phosphate <=> Allulose 6-phosphate  (cytosol)
   Genes: rpiB

136. D-mannonate hydrolyase, EC 4.2.1.8
   D-Mannonate => 2-Dehydro-3-deoxy-D-gluconate  (cytosol)
   Genes: uxuA

137. 2-dehydro-3-deoxygluconokinase, EC 2.7.1.178, 2.7.1.45
   2-Dehydro-3-deoxy-D-gluconate + ATP => ADP + 2-Dehydro-3-deoxy-D-gluconate 6-phosphate  (cytosol)
   Genes: kdgK

138. Fructoselysine 3-epimerase
   Psicoselysine <=> Fructoselysine  (cytosol)
   Genes: frlC

139. Fructoselysine Kinase
   Fructoselysine + ATP => ADP + Fructoselysine Phosphate  (cytosol)
   Genes: frlD

140. Alpha,alpha-trehalase (periplasm), EC 3.2.1.28
   Trehalose + H2O => 2 D-Glucose  (periplasm)
   Genes: treA

141. A-galactosidase (melibiose), EC 3.2.1.22
   Melibiose => D-Galactose + D-Glucose  (cytosol)
   Genes: melA

142. Lyxose isomerase, EC 5.3.1.-
   L-Lyxose => L-Xylulose  (cytosol)
   Genes: rhaA

143. L-xylulokinase, EC 2.7.1.53
   L-Xylulose + ATP => ADP + L-Xylulose 5-phosphate  (cytosol)
   Genes: araB or lyxK

144. 2,5-diketo-D-gluconate reductase (NADPH), EC 1.1.1, 1.1.1.215
   NADPH + 2,5-diketo-D-gluconate => 5-Dehydro-D-gluconate + NADP+  (cytosol)
   Genes: ghrB

145. L-idonate 5-dehydrogenase, EC 1.1.1.264, 1.1.1.366
   5-Dehydro-D-gluconate + NADH <=> L-Idonate + NAD+  (cytosol)
   Genes: idnD

146. 5-dehydro-D-gluconate reductase, EC 1.1.1, 1.1.1.69
   5-Dehydro-D-gluconate + NADPH <=> D-Gluconate + NADP+  (cytosol)
   Genes: idnO

147. Gluconokinase, EC 2.7.1.12
   D-Gluconate + ATP => ADP + 6-Phospho-D-gluconate  (cytosol)
   Genes: idnK or gntK

148. L-indonate 5-dehydrogenase (NADP), EC 1.1.1.264
   5-Dehydro-D-gluconate + NADPH => L-Idonate + NADP+  (cytosol)
   Genes: idnD

149. 2,5-diketo-D-gluconate reductase
   NADPH + 2,5-diketo-D-gluconate => 2-Dehydro-L-gulonate + NADP+  (cytosol)
   Genes: dkgB or dkgA

150. 2-dehydro-L-gulonate reductase (NADH)
   2-Dehydro-L-gulonate + NADH => L-Idonate + NAD+  (cytosol)
   Genes: ghrB

151. 2-dehydro-L-gulonate reductase (NADPH)
   NADPH + 2-Dehydro-L-gulonate => L-Idonate + NADP+  (cytosol)
   Genes: ghrB

152. 2-Dehydro-L-gulonate reductase to gluconate (NADH)
   2-Dehydro-L-gulonate + NADH => D-Gluconate + NAD+  (cytosol)
   Genes: ghrB

153. 2-Dehydro-L-gulonate reductase to gluconate (NADPH)
   NADPH + 2-Dehydro-L-gulonate => D-Gluconate + NADP+  (cytosol)
   Genes: ghrB

154. Dihydropteridine reductase, EC 1.5.1.34
   6,7-Dihydropteridine + NADPH => 5,6,7,8-tetrahydropteridine + NADP+  (cytosol)
   Genes: nfsB Closed in the default model.

155. Altronate hydrolase, EC 4.2.1.7
   D-Altronate => 2-Dehydro-3-deoxy-D-gluconate  (cytosol)
   Genes: uxaA

156. Aldehyde dehydrogenase (phenylacetaldehyde, NAD), EC 1.2.1.39, 1.2.1.5
   NAD+ + Phenylacetaldehyde <=> Phenylacetic acid + NADH  (cytosol)
   Genes: feaB

157. Phenylacetate-CoA ligase, EC 6.2.1.30
   Phenylacetic acid + ATP + CoA => Diphosphate + Phenylacetyl-CoA + AMP  (cytosol)
   Genes: paaK

158. Ring 1,2-phenylacetyl-CoA epoxidase (NADPH)
   NADPH + Phenylacetyl-CoA + O2 => NADP+ + Ring 1,2-epoxyphenylacetyl-CoA  (cytosol)
   Genes: paaD and paaB and paaA and paaC and paaE

159. Ring 1,2-epoxyphenylacetyl-CoA isomerase (oxepin-CoA forming)
   Ring 1,2-epoxyphenylacetyl-CoA <=> 2-oxepin-2(3H)-ylideneacetyl-CoA  (cytosol)
   Genes: paaG

160. Oxepin-CoA hydrolase/ 3-oxo-5,6-dehydrosuberyl-CoA semialdehyde dehydrogenase (NADP+)
   2-oxepin-2(3H)-ylideneacetyl-CoA + NADP+ => NADPH + 3-oxo-5,6-dehydrosuberyl-CoA  (cytosol)
   Genes: paaZ

161. 3-oxo-5,6-dehydrosuberyl-CoA thiolase, EC 2.3.1.223
   CoA + 3-oxo-5,6-dehydrosuberyl-CoA => Acetyl-CoA + 2,3-dehydroadipyl-CoA  (cytosol)
   Genes: paaG and paaJ

162. 2,3-dehydroadipyl-CoA hydratase, EC 4.2.1.17
   2,3-dehydroadipyl-CoA <=> (3S)-3-Hydroxyadipyl-CoA  (cytosol)
   Genes: paaF

163. 3-hydroxyadipyl-CoA dehydrogenase (NAD+), EC 1.1.1.157, 1.1.1.35
   NAD+ + (3S)-3-Hydroxyadipyl-CoA <=> NADH + 3-Oxoadipyl-CoA  (cytosol)
   Genes: paaH

164. 3-oxoadipyl-CoA thiolase, EC 2.3.1.16, 2.3.1.174
   3-Oxoadipyl-CoA + CoA => Acetyl-CoA + Succinyl-CoA  (cytosol)
   Genes: paaJ

165. Acetyl-CoA:acetoacetyl-CoA transferase, EC 2.8.3.8, 2.8.3.9
   Acetyl-CoA + Acetoacetate => Acetate + Acetoacetyl-CoA  (cytosol)
   Genes: atoD and atoA

166. Acetyl-CoA:hexanoate-CoA transferase, EC 2.8.3.8
   Acetyl-CoA + Hexanoate (n-C6:0) => Hexanoyl-CoA (n-C6:0CoA) + Acetate  (cytosol)
   Genes: atoD and atoA

167. Allantoate amidohydrolase, EC 3.5.3.9
   Allantoate => CO2 + (-)-Ureidoglycolate + 2 Ammonium  (cytosol)
   Genes: allC

168. Ureidoglycolate dehydrogenase, EC 1.1.1.154, 1.1.1.350
   (-)-Ureidoglycolate + NAD+ => Oxalureate + NADH  (cytosol)
   Genes: allD

169. Cytidine hydrolase, EC 3.2.2.3, 3.2.2.8
   Cytidine => Cytosine + D-Ribose  (cytosol)
   Genes: rihA or rihB or rihC

170. Ribokinase, EC 2.7.1.15
   ATP + D-Ribose => Alpha-D-Ribose 5-phosphate + ADP  (cytosol)
   Genes: rbsK

171. Ribose 5-phosphate phosphatase
   Alpha-D-Ribose 5-phosphate => D-Ribose + Phosphate  (cytosol)
   Genes: ybiV

172. Phosphopentomutase, EC 5.4.2, 5.4.2.2, 5.4.2.7
   Alpha-D-Ribose 1-phosphate <=> Alpha-D-Ribose 5-phosphate  (cytosol)
   Genes: yhfW or deoB

173. Phenylpropanoate Dioxygenase, EC 1.14.12.19
   O2 + Phenylpropanoate + NADH => Cis-3-(3-carboxyethyl)-3,5-cyclohexadiene-1,2-diol + NAD+  (cytosol)
   Genes: hcaC and hcaE and hcaF and hcaD

174. 2,3-dihydroxyphenylpropionate dehydrogenase, EC 1.3.1.87
   Cis-3-(3-carboxyethyl)-3,5-cyclohexadiene-1,2-diol + NAD+ => 3-(2,3-Dihydroxyphenyl)propanoate + NADH  (cytosol)
   Genes: hcaB

175. Ribose 5-phosphate phosphatase
   Alpha-D-Ribose 5-phosphate + H2O => D-Ribose + Phosphate  (periplasm)
   Genes: aphA

176. Glucarate dehydratase, EC 4.2.1.40
   D-Glucarate => 5-Dehydro-4-deoxy-D-glucarate  (cytosol)
   Genes: gudX or gudD

177. 2,5-diketo-D-gluconate reductase (NADH)
   2,5-diketo-D-gluconate + NADH => NAD+ + 5-Dehydro-D-gluconate  (cytosol)
   Genes: ghrB

178. Hydroxypyruvate reductase (NADH), EC 1.1.1.26, 1.1.1.29, 1.1.1.81
   NADH + Hydroxypyruvate => NAD+ + (R)-Glycerate  (cytosol)
   Genes: ghrA or ghrB

179. Hydroxypyruvate reductase (NADPH), EC 1.1.1, 1.1.1.79, 1.1.1.81
   NADPH + Hydroxypyruvate => NADP+ + (R)-Glycerate  (cytosol)
   Genes: ghrA or ghrB

180. Phosphopentomutase 2 (deoxyribose), EC 5.4.2.7
   2-Deoxy-D-ribose 1-phosphate <=> 2-Deoxy-D-ribose 5-phosphate  (cytosol)
   Genes: deoB

181. Deoxyribose-phosphate aldolase, EC 4.1.2.4
   2-Deoxy-D-ribose 5-phosphate => Acetaldehyde + Glyceraldehyde 3-phosphate  (cytosol)
   Genes: deoC

182. Phosphoglycolate phosphatase, EC 3.1.3.18
   2-Phosphoglycolate => Glycolate + Phosphate  (cytosol)
   Genes: gph

183. Glycolate oxidase
   Glycolate + Ubiquinone-8 => Ubiquinol-8 + Glyoxylate  (cytosol)
   Genes: glcF and glcD and glcE

184. Glycolate oxidase
   Glycolate + Menaquinone 8 => Menaquinol 8 + Glyoxylate  (cytosol)
   Genes: glcF and glcD and glcE

185. Glycolate oxidase
   Glycolate + 2-Demethylmenaquinone 8 => 2-Demethylmenaquinol 8 + Glyoxylate  (cytosol)
   Genes: glcF and glcD and glcE

186. UDP-N-acetyl-D-glucosamine pyrophosphohydrolase (periplasm), EC 3.6.1.45
   UDP-N-acetyl-D-glucosamine + H2O => 2 H+ + N-Acetyl-D-glucosamine 1-phosphate + UMP  (periplasm)
   Genes: ushA

187. N-acetyl-D-glucosamine 1-phosphatase (periplasm), EC 3.1.3.10
   H2O + N-Acetyl-D-glucosamine 1-phosphate => Phosphate + N-Acetyl-D-glucosamine  (periplasm)

188. Uridine hydrolase, EC 3.2.2.3
   Uridine => Uracil + D-Ribose  (cytosol)
   Genes: rihA or rihB or rihC

189. Adenosine hydrolase, EC 3.2.2.1, 3.2.2.7, 3.2.2.8
   Adenosine => Adenine + D-Ribose  (cytosol)
   Genes: rihC

190. L-rhamnose isomerase, EC 5.3.1.14
   L-Rhamnose <=> L-Rhamnulose  (cytosol)
   Genes: rhaA

191. Rhamnulokinase, EC 2.7.1.5
   L-Rhamnulose + ATP => ADP + L-Rhamnulose 1-phosphate  (cytosol)
   Genes: rhaB

192. Gamma glutamyl putrescine oxidase
   Gamma-glutamyl-putrescine + O2 => Hydrogen peroxide + Gamma-glutamyl-gamma-butyraldehyde + Ammonium  (cytosol)
   Genes: puuB

193. Gamma-glutamyl-gamma aminobutyric acid dehydrogenase, EC 1.2.1.-
   Gamma-glutamyl-gamma-butyraldehyde + NADP+ <=> NADPH + Gamma-glutamyl-gamma aminobutyric acid  (cytosol)
   Genes: puuC

194. Gamma-glutamyl-gamma-aminobutyric acid hydrolase, EC 3.5.1.94
   Gamma-glutamyl-gamma aminobutyric acid => 4-Aminobutanoate + L-Glutamate  (cytosol)
   Genes: puuD

195. Gamma glutamyl putrescine synthase, EC 6.3.1.11
   L-Glutamate + ATP + Putrescine => Phosphate + Gamma-glutamyl-putrescine + ADP  (cytosol)
   Genes: puuA

Genes: nanA, ygeX, chbF, rhaD, suhB, hcaB, srlD, paaG, idnD, galE, uxaB, ushA, ybiV, prpB, allD, mngB, puuB, acs, xylA, ttdA, ttdB, lacZ, prpD, frlD, glcF, glcD, glcE, hcaC, hcaE, hcaF, hcaD, paaJ, atoD, atoA, mhpB, mhpA, uxaC, bglX, nanE, mhpC, araB, fucK, mhpD, phnN, tdcD, kdgK, kdsD, gutQ, agp, nanK, paaH, amyA, fucI, fumB, uxuB, glxR, garR, pta, otsA, gatD, garD, rpiB, kbaZ, kbaY, gatZ, gatY, idnO, deoC, paaD, paaB, paaA, paaC, paaE, lgoD, scpC, malZ, fruK, gldA, nfsB, tauD, rbsK, malS, dmlA, bglA, pflA, pflB, grcA, tdcE, galM, garL, frmA, puuD, pfkA, alsE, malP, malQ, appA, puuC, ulaE, paaZ, yqaB, pgm, maa, paaF, scpB, hyi, scpA, treF, aldB, puuA, ptsH, dhaL, dhaK, dhaM, ptsI, fucO, ygbL, fucA, treC, ghrB, ulaG, nagB, idnK, gntK, sgbE, ulaF, araD, murQ, aldA, araA, mtlD, yiaK, dgoK, manA, dgoD, aphA, alsK, mak, gpsA, uxuA, prpC, frlC, otsB, treA, melA, rhaA, lyxK, xylB, frc, mhpE, oxc, dkgB, dkgA, ulaD, sgbH, uxaA, feaB, allC, paaK, dgoA, galT, rihA, rihB, rihC, glpK, wcaK, galK, acnB, gudX, gudD, cpsG, ghrA, deoB, yhfW, gph, frlB, nagA, rhaB

Subsystem: Alternate Carbon Metabolism